One subsystem of Lactobacillus curieae CCTCC M 2011381 (Tjmoutinho/Lactobacillus), a genome-scale metabolic model of Lentilactobacillus curieae: 12 reactions and 12 genes.
The model file names no subsystems; reactions are grouped by the subsystem or pathway that their identifiers have in BiGG, VMH, KEGG or MetaCyc, so a group may be only a fragment of its pathway.

- ATP + Shikimate <-> ADP + H+ + 3-phosphoshikimate in the cytosol. ATP:shikimate 3-phosphotransferase (EC 2.7.1.71), encoded by 1138822_._4_._peg_._64.
- 5-O--1-Carboxyvinyl-3-phosphoshikimate -> Phosphate + Chorismate in the cytosol. 5-O-(1-Carboxyvinyl)-3-phosphoshikimate phosphate-lyase (chorismate-forming) (EC 4.2.3.5), encoded by 1138822_._4_._peg_._67.
- L-Glutamine + Chorismate -> Pyruvate + L-Glutamate + H+ + Anthranilate in the cytosol. Chorismate pyruvate-lyase (amino-accepting) (EC 4.1.3.27), encoded by 1138822_._4_._peg_._635 or 1138822_._4_._peg_._431.
- Anthranilate + PRPP -> PPi + H+ + N-5-phosphoribosyl-anthranilate in the cytosol. N-(5-Phospho-D-ribosyl)anthranilate:pyrophosphate phosphoribosyl-transferase (EC 2.4.2.18), encoded by 1138822_._4_._peg_._707.
- N-5-phosphoribosyl-anthranilate <-> 1-(2-carboxyphenylamino)-1-deoxyribulose 5-phosphate in the cytosol. N-(5-Phospho-beta-D-ribosyl)anthranilate ketol-isomerase (EC 5.3.1.24), encoded by 1138822_._4_._peg_._705.
- H+ + 1-(2-carboxyphenylamino)-1-deoxyribulose 5-phosphate -> H2O + CO2 + Indoleglycerol phosphate in the cytosol. 1-(2-Carboxyphenylamino)-1-deoxy-D-ribulose-5-phosphate carboxy-lyase(cyclizing) (EC 4.1.1.48), encoded by 1138822_._4_._peg_._706.
- Indoleglycerol phosphate <-> Glyceraldehyde3-phosphate + indol in the cytosol. (1S,2R)-1-C-(indol-3-yl)glycerol 3-phosphate D-glyceraldehyde-3-phosphate-lyase (EC 4.1.2.8, 4.2.1.20), encoded by 1138822_._4_._peg_._703 and 1138822_._4_._peg_._704.
- L-Serine + indol -> H2O + L-Tryptophan in the cytosol. L-serine hydro-lyase (adding indole; L-tryptophan-forming) (EC 4.2.1.122, 4.2.1.20), encoded by 1138822_._4_._peg_._703 and 1138822_._4_._peg_._704.
- NH3 + Chorismate -> H2O + Pyruvate + H+ + Anthranilate in the cytosol. chorismate pyruvate-lyase (amino-accepting; anthranilate-forming) (EC 4.1.3.27), encoded by 1138822_._4_._peg_._635 or 1138822_._4_._peg_._431.
- H2O + Phosphoenolpyruvate + D-Erythrose4-phosphate -> Phosphate + DAHP in the cytosol. Phosphoenolpyruvate:D-erythrose-4-phosphate C-(1-carboxyvinyl)transferase (phosphate hydrolysing, 2-carboxy-2-oxoethyl-forming) (EC 2.5.1.54, 4.1.2.15), encoded by 1138822_._4_._peg_._636.
- DAHP -> Phosphate + 5-Dehydroquinate in the cytosol. 2-Dehydro-3-deoxy-D-arabino-heptonate 7-phosphate phosphate-lyase (cyclyzing) (EC 4.2.3.4), encoded by 1138822_._4_._peg_._637.
- 5-Dehydroquinate -> H2O + 3-Dehydroshikimate in the cytosol. 3-Dehydroquinate hydro-lyase (EC 4.2.1.10), encoded by 1138822_._4_._peg_._425.

Subsystem: Phenylalanine, tyrosine and tryptophan biosynthesis